mitocore_updated_15_04 (prashantbajpai/metabolic-model-of-mitochondria): Vitamin B6 metabolism
Organism: Homo sapiens
4 reactions.
The model file names no subsystems; reactions are grouped by the subsystem or pathway that their identifiers have in BiGG, VMH, KEGG or MetaCyc, so a group may be only a fragment of its pathway.

1. Pyridoxine 5'-Phosphate Oxidase (PDX5PO)
   Oxygen + Pyridoxine 5'-phosphate → Hydrogen peroxide + Pyridoxal 5'-phosphate  (cytosol)

2. Pyridoxamine 5'-Phosphate Oxidase (PYAM5POr)
   H2O + Oxygen + Pyridoxamine 5'-phosphate → Hydrogen peroxide + Ammonia + Pyridoxal 5'-phosphate  (cytosol)

3. Pyridoxamine:Oxygen Oxidoreductase (Deaminating) (r0388)
   H2O + Oxygen + Pyridoxamine ⇌ Hydrogen peroxide + Ammonia + Pyridoxal  (cytosol)

4. Pyridoxine:Oxygen Oxidoreductase (Deaminating) (r0389)
   Oxygen + Pyridoxine ⇌ Hydrogen peroxide + Pyridoxal  (cytosol)